259063.0 (lanl/friendlyNets): Thiamine metabolism
Organism: Anaerocolumna jejuensis
10 reactions and 5 genes.
The model file names no subsystems; reactions are grouped by the subsystem or pathway that their identifiers have in BiGG, VMH, KEGG or MetaCyc, so a group may be only a fragment of its pathway.

- Pyruvate + H+ + Glyceraldehyde3-phosphate => CO2 + 1-deoxy-D-xylulose5-phosphate in the cytosol. 1-Deoxy-D-xylulose-5-phosphate pyruvate-lyase (carboxylating) (EC 2.2.1.7), encoded by SHJ83583.1.
- 4-Methyl-5--2-phosphoethyl-thiazole + 4-Amino-2-methyl-5-diphosphomethylpyrimidine => Thiamine phosphate + PPi in the cytosol. 2-methyl-4-amino-5-hydroxymethylpyrimidine-diphosphate:4-methyl-5-(2-phosphoethyl)-thiazole 2-methyl-4-aminopyridine-5-methenyltransferase (EC 2.5.1.3), encoded by SHK37572.1.
- H2O + Thiamine phosphate => Phosphate + Thiamin in the cytosol. thiamin monophosphate phosphohydrolase (EC 3.1.3.-, 3.1.3.100, 3.1.3.2), no gene assigned.
- Thiamin + ATP => TPP + AMP + H+ in the cytosol. ATP:thiamine diphosphotransferase (EC 2.7.6.2), encoded by SHJ95649.1.
- H2O + Thiamin => H+ + Toxopyrimidine + 4-Methyl-5--2-hydroxyethyl-thiazole in the cytosol. Thiamin hydrolase (EC 3.5.99.2), no gene assigned.
- Toxopyrimidine + ATP => 4-Amino-5-phosphomethyl-2-methylpyrimidine + ADP + H+ in the cytosol. ATP:4-amino-5-hydroxymethyl-2-methylpyrimidine 5-phosphotransferase (EC 2.7.1.49), encoded by SHK37607.1.
- ATP + H+ + 4-Amino-5-phosphomethyl-2-methylpyrimidine => ADP + 4-Amino-2-methyl-5-diphosphomethylpyrimidine in the cytosol. ATP:4-amino-2-methyl-5-phosphomethylpyrimidine phosphotransferase (EC 2.7.4.7), encoded by SHK37607.1.
- 2-(2-Carboxy-4-methylthiazol-5-yl)ethyl phosphate + 2 H+ + 4-Amino-2-methyl-5-diphosphomethylpyrimidine => CO2 + PPi + Thiamine phosphate in the cytosol. thiamine-phosphate diphosphorylase (EC 2.5.1.3), encoded by SHK37572.1.
- Toxopyrimidine => AIR in the cytosol. rxn02485, no gene assigned.
- 4-Methyl-5--2-hydroxyethyl-thiazole + ATP => ADP + H+ + 4-Methyl-5--2-phosphoethyl-thiazole in the cytosol. ATP:4-methyl-5-(2-hydroxyethyl)-thiazole 2-phosphotransferase (EC 2.7.1.50), encoded by SHK37531.1.